bin42.fa_assembly.RAST.mdl (vicru93/Community-scale-metabolic-modelling-in-AD), a genome-scale metabolic model of an organism or community that the file does not name: subsystems with one or two reactions
The model file names no subsystems; reactions are grouped by the subsystem or pathway that their identifiers have in BiGG, VMH, KEGG or MetaCyc, so a group may be only a fragment of its pathway.

Biosynthesis of siderophore group nonribosomal peptides
- H2O + Isochorismate => Pyruvate + 2,3-Dihydroxy-2,3-dihydrobenzoate in the cytosol. Isochorismate pyruvate-hydrolase (EC 3.3.2.1), encoded by bin42.fa_assembly.RAST.CDS.1149_mRNA and bin42.fa_assembly.RAST.CDS.1149.

Amino Acid Metabolism
- H2O + gly-asp-L <=> Glycine + L-Aspartate in the cytosol. aminopeptidase (EC 3.4.13.18), encoded by (bin42.fa_assembly.RAST.CDS.1431 and bin42.fa_assembly.RAST.CDS.1431_mRNA) or (bin42.fa_assembly.RAST.CDS.231_mRNA and bin42.fa_assembly.RAST.CDS.231) or (bin42.fa_assembly.RAST.CDS.1652_mRNA and bin42.fa_assembly.RAST.CDS.1652).
- H2O + gly-glu-L <=> L-Glutamate + Glycine in the cytosol. methionyl aminopeptidase, encoded by (bin42.fa_assembly.RAST.CDS.1431 and bin42.fa_assembly.RAST.CDS.1431_mRNA) or (bin42.fa_assembly.RAST.CDS.231_mRNA and bin42.fa_assembly.RAST.CDS.231) or (bin42.fa_assembly.RAST.CDS.1652_mRNA and bin42.fa_assembly.RAST.CDS.1652).

S-adenosyl-L-methionine cycle I
- S-Ribosylhomocysteine => Homocysteine + 4-5-dihydroxy-2-3-pentanedione in the cytosol. S-ribosylhomocysteine lyase (EC 4.4.1.21), encoded by bin42.fa_assembly.RAST.CDS.446.

Pentose and glucuronate interconversions
- L-ribulose-5-phosphate <=> D-Xylulose5-phosphate in the cytosol. L-ribulose-5-phosphate 4-epimerase (EC 5.1.3.4), encoded by bin42.fa_assembly.RAST.CDS.1357 and bin42.fa_assembly.RAST.CDS.1357_mRNA.
- UTP + Glucose-1-phosphate => PPi + UDP-glucose in the cytosol. UTP:alpha-D-glucose-1-phosphate uridylyltransferase (EC 2.7.7.9), encoded by bin42.fa_assembly.RAST.CDS.1298_mRNA and bin42.fa_assembly.RAST.CDS.1298.

Cysteine Metabolism
- H2S2O3 + O-Acetyl-L-serine + trdrd => Acetate + H+ + Sulfite + L-Cysteine + trdox in the cytosol. O3-acetyl-L-serine:thiosulfate 2-amino-2-carboxyethyltransferase (reducing, L-cysteine-forming) (EC 2.5.1.47, 2.5.1.49), encoded by bin42.fa_assembly.RAST.CDS.45_mRNA and bin42.fa_assembly.RAST.CDS.45.
- H2O + Adenosine 3-5-bisphosphate => Phosphate + AMP in the cytosol. Adenosine 3',5'-bisphosphate 3'-phosphohydrolase (EC 3.1.3.7), encoded by bin42.fa_assembly.RAST.CDS.1402 and bin42.fa_assembly.RAST.CDS.1402_mRNA.

Oxidative Phosphorylation
- NADH + H+ + Menaquinone 8 => NAD + Menaquinol 8 in the cytosol. NADH dehydrogenase (menaquinone-8 & 0 protons) (EC 1.6.5.3), encoded by bin42.fa_assembly.RAST.CDS.208.
- NADH + H+ + 2-Demethylmenaquinone 8 => NAD + 2-Demethylmenaquinol 8 in the cytosol. quinone reductase (EC 1.6.5.2, 1.6.5.3), encoded by bin42.fa_assembly.RAST.CDS.208.

Taurine and hypotaurine metabolism
- ATP + Acetate <=> ADP + Acetylphosphate in the cytosol. ATP:acetate phosphotransferase (EC 2.7.2.1, 2.7.2.15), encoded by bin42.fa_assembly.RAST.CDS.1527 and bin42.fa_assembly.RAST.CDS.1527_mRNA.
- Phosphate + Acetyl-CoA <=> CoA + Acetylphosphate in the cytosol. acetyl-CoA:phosphate acetyltransferase (EC 2.3.1.8), encoded by bin42.fa_assembly.RAST.CDS.626 and bin42.fa_assembly.RAST.CDS.626_mRNA.

Phenylalanine metabolism
- NAD + CoA + Acetaldehyde <=> NADH + Acetyl-CoA + H+ in the cytosol. acetaldehyde:NAD+ oxidoreductase (CoA-acetylating) (EC 1.2.1.10), encoded by bin42.fa_assembly.RAST.CDS.612 or bin42.fa_assembly.RAST.CDS.612.
- 2-Oxoglutarate + L-Phenylalanine <=> L-Glutamate + Phenylpyruvate in the cytosol. L-Phenylalanine:2-oxoglutarate aminotransferase (EC 2.6.1.57, 2.6.1.9, 2.6.1.5, 2.6.1.1, 2.6.1.58), encoded by (bin42.fa_assembly.RAST.CDS.1473 and bin42.fa_assembly.RAST.CDS.1646) or (bin42.fa_assembly.RAST.CDS.1473 and bin42.fa_assembly.RAST.CDS.1646).

Selenoamino acid metabolism
- H2O + ATP + Selenomethionine => Phosphate + PPi + H+ + Se-Adenosylselenomethionine in the cytosol. ATP:L-selenomethione S-adenosyltransferase (EC 2.5.1.6), encoded by bin42.fa_assembly.RAST.CDS.998_mRNA and bin42.fa_assembly.RAST.CDS.997 and bin42.fa_assembly.RAST.CDS.997_mRNA and bin42.fa_assembly.RAST.CDS.998.

Cyanoamino acid metabolism
- L-Glutamate + L-3-Cyanoalanine <=> H2O + gamma-Glutamyl-beta-cyanoalanine in the cytosol. (5-Glutamyl)-peptide:amino-acid 5-glutamyltransferase (EC 2.3.2.2), encoded by bin42.fa_assembly.RAST.CDS.611.

L-lysine biosynthesis I
- Pyruvate + L-Aspartate4-semialdehyde => 2 H2O + H+ + Dihydrodipicolinate in the cytosol. L-Aspartate-4-semialdehyde hydro-lyase (adding pyruvate and cyclizing) (EC 4.2.1.52), encoded by bin42.fa_assembly.RAST.CDS.384 and bin42.fa_assembly.RAST.CDS.384_mRNA.

Teichoic acid biosynthesis
- Isopentenyldiphosphate + all-trans-Hexaprenyl diphosphate => PPi + H+ + all-trans-Heptaprenyl diphosphate in the cytosol. trans-hexaprenyltranstransferase (EC 2.5.1.-, 2.5.1.30), encoded by bin42.fa_assembly.RAST.CDS.133 and bin42.fa_assembly.RAST.CDS.133_mRNA.

Carbon fixation in photosynthetic organisms
- Sedoheptulose 1,7-bisphosphate <=> Glycerone-phosphate + D-Erythrose4-phosphate in the cytosol. Sedoheptulose 1,7-bisphosphate D-glyceraldehyde-3-phosphate-lyase (EC 4.1.2.13, 4.1.2.-), encoded by (bin42.fa_assembly.RAST.CDS.1170_mRNA and bin42.fa_assembly.RAST.CDS.1170 and bin42.fa_assembly.RAST.CDS.98_mRNA and bin42.fa_assembly.RAST.CDS.98) or (bin42.fa_assembly.RAST.CDS.585_mRNA and bin42.fa_assembly.RAST.CDS.585).
- D-fructose-6-phosphate + Glyceraldehyde3-phosphate <=> D-Xylulose5-phosphate + D-Erythrose4-phosphate in the cytosol. D-Fructose 6-phosphate:D-glyceraldehyde-3-phosphate glycolaldehyde transferase (EC 2.2.1.1), encoded by (bin42.fa_assembly.RAST.CDS.1120 and bin42.fa_assembly.RAST.CDS.1120_mRNA) or (bin42.fa_assembly.RAST.CDS.703 and bin42.fa_assembly.RAST.CDS.853_mRNA and bin42.fa_assembly.RAST.CDS.853 and bin42.fa_assembly.RAST.CDS.703_mRNA) or (bin42.fa_assembly.RAST.CDS.854_mRNA and bin42.fa_assembly.RAST.CDS.854).

Lipoic acid metabolism
- ATP + Lipoate => PPi + Lipoyl-AMP in the cytosol. ATP:lipoate adenylyltransferase (EC 2.7.7.63), encoded by bin42.fa_assembly.RAST.CDS.1676_mRNA and bin42.fa_assembly.RAST.CDS.1676.
- ATP + (R)-Lipoic acid => PPi + Lipoyl-AMP in the cytosol. ATP:lipoate adenylyltransferase (EC 2.7.7.63), encoded by bin42.fa_assembly.RAST.CDS.1676_mRNA and bin42.fa_assembly.RAST.CDS.1676.

superoxide radicals degradation
- O2 + H2O2 => 2 H+ + 2 O2- in the cytosol. Superoxide:superoxide oxidoreductase (EC 1.15.1.1), encoded by bin42.fa_assembly.RAST.CDS.178 and bin42.fa_assembly.RAST.CDS.178_mRNA.

C5-Branched dibasic acid metabolism
- L-threo-3-Methylaspartate <=> NH3 + Mesaconate in the cytosol. L-threo-3-Methylaspartate ammonia-lyase (EC 4.3.1.2), encoded by bin42.fa_assembly.RAST.CDS.1178 and bin42.fa_assembly.RAST.CDS.1178_mRNA.
- L-threo-3-Methylaspartate <=> L-Glutamate in the cytosol. L-threo-3-Methylaspartate carboxy-aminomethylmutase (EC 5.4.99.1), encoded by bin42.fa_assembly.RAST.CDS.1180 and bin42.fa_assembly.RAST.CDS.226 and bin42.fa_assembly.RAST.CDS.1179 and bin42.fa_assembly.RAST.CDS.224 and bin42.fa_assembly.RAST.CDS.1179_mRNA and bin42.fa_assembly.RAST.CDS.224_mRNA and bin42.fa_assembly.RAST.CDS.226_mRNA and bin42.fa_assembly.RAST.CDS.1180_mRNA.

Transport, Vacuolar
- L-Aspartate [extracellular space] + H+ [extracellular space] <=> L-Aspartate [cytosol] + H+ [cytosol]. Aspartate-H+ symport, encoded by bin42.fa_assembly.RAST.CDS.87.

Fructose and mannose metabolism
- D-fructose-1-phosphate <=> Glycerone-phosphate + D-Glyceraldehyde in the cytosol. D-Fructose 1-phosphate D-glyceraldehyde-3-phosphate-lyase (EC 4.1.2.13), encoded by bin42.fa_assembly.RAST.CDS.1170_mRNA and bin42.fa_assembly.RAST.CDS.1170 and bin42.fa_assembly.RAST.CDS.98_mRNA and bin42.fa_assembly.RAST.CDS.98.

Tyrosine metabolism
- H+ + Fumarate + Acetoacetate <=> H2O + Fumarylacetoacetate in the cytosol. 4-fumarylacetoacetate fumarylhydrolase (EC 3.7.1.2), encoded by bin42.fa_assembly.RAST.CDS.190 and bin42.fa_assembly.RAST.CDS.190_mRNA.

aerobic respiration I (cytochrome c)
- NADH + H+ + Ubiquinone-8 => NAD + Ubiquinol-8 in the cytosol. dihydronicotinamide adenine dinucleotide-coenzyme Q reductase (EC 1.6.5.9, 1.6.5.2, 1.6.5.3), encoded by bin42.fa_assembly.RAST.CDS.208 or (bin42.fa_assembly.RAST.CDS.1046_mRNA and bin42.fa_assembly.RAST.CDS.1046).
- Succinate + Ubiquinone-8 => Fumarate + Ubiquinol-8 in the cytosol. fumarate reductase complex (i.e. FRD, involved in anaerobic respiration, repressed in aerobic respiration) (EC 1.3.5.1, 1.3.99.1), encoded by bin42.fa_assembly.RAST.CDS.823 and bin42.fa_assembly.RAST.CDS.823_mRNA.

acetoin degradation
- NAD + CoA + ACTN <=> NADH + Acetyl-CoA + H+ + Acetaldehyde in the cytosol. acetyl-CoA:acetoin O-acetyltransferase (EC 2.3.1.190), encoded by bin42.fa_assembly.RAST.CDS.240 and bin42.fa_assembly.RAST.CDS.240_mRNA and bin42.fa_assembly.RAST.CDS.239_mRNA and bin42.fa_assembly.RAST.CDS.748_mRNA and bin42.fa_assembly.RAST.CDS.239 and bin42.fa_assembly.RAST.CDS.748.

ophiobolin F biosynthesis
- Isopentenyldiphosphate + Geranylgeranyl diphosphate => PPi + H+ + pendp in the cytosol. geranylgeranyl-diphosphate:isopentenyl-diphosphate transtransferase (EC 2.5.1.81), encoded by bin42.fa_assembly.RAST.CDS.133 and bin42.fa_assembly.RAST.CDS.133_mRNA.

Selenocompound metabolism
- H2O + ATP + Selenide => Phosphate + AMP + 2 H+ + Selenophosphate in the cytosol. ATP:selenide, water phosphotransferase (EC 2.7.9.3), encoded by bin42.fa_assembly.RAST.CDS.911.

Streptomycin biosynthesis
- NADP + dTDP-rhamnose <=> NADPH + H+ + dTDP-4-oxo-L-rhamnose in the cytosol. dTDP-6-deoxy-L-mannose:NADP+ 4-oxidoreductase (EC 1.1.1.133), encoded by bin42.fa_assembly.RAST.CDS.1021 and bin42.fa_assembly.RAST.CDS.86 and bin42.fa_assembly.RAST.CDS.86_mRNA and bin42.fa_assembly.RAST.CDS.1021_mRNA.

TCA cycle
- NAD + Dihydrolipoamide <=> NADH + H+ + Lipoamide in the cytosol. Dihydrolipoamide:NAD+ oxidoreductase (EC 1.8.1.4), encoded by (bin42.fa_assembly.RAST.CDS.1014_mRNA and bin42.fa_assembly.RAST.CDS.1014) or (bin42.fa_assembly.RAST.CDS.1328 and bin42.fa_assembly.RAST.CDS.423_mRNA and bin42.fa_assembly.RAST.CDS.423 and bin42.fa_assembly.RAST.CDS.1328_mRNA).

Carbon fixation pathways in prokaryotes
- FAD + Succinate + H+ => Fumarate + FADH2 in the cytosol. Succinate:(acceptor) oxidoreductase (EC 1.3.99.1), encoded by bin42.fa_assembly.RAST.CDS.823 and bin42.fa_assembly.RAST.CDS.823_mRNA.

Nucleotide Metabolism
- AMP + Triphosphate <=> ADP + PPi in the cytosol. adenylate kinase (Inorganic triphosphate), encoded by bin42.fa_assembly.RAST.CDS.856_mRNA and bin42.fa_assembly.RAST.CDS.856.

beta-Alanine metabolism
- NADH + 2 H+ + beta-Alanine <=> H2O + NAD + 3-Aminopropanal in the cytosol. 3-aminopropanal:NAD+ oxidoreductase (EC 1.2.1.-, 1.2.1.19, 1.2.1.3, 1.2.1.5), encoded by bin42.fa_assembly.RAST.CDS.1282_mRNA and bin42.fa_assembly.RAST.CDS.1282.

Lipopolysaccharide biosynthesis
- UDP-N-acetylglucosamine + H+ + HMA => UDP-3-O-(beta-hydroxymyristoyl)-N-acetylglucosamine + ACP in the cytosol. (R)-3-Hydroxytetradecanoly-[acyl-carrier-protein]:UDP-N-acetyl-glucosamine 3-O-(3-hydroxytetradecanoyl)transferase (EC 2.3.1.129), encoded by bin42.fa_assembly.RAST.CDS.1593 and bin42.fa_assembly.RAST.CDS.93_mRNA and bin42.fa_assembly.RAST.CDS.93 and bin42.fa_assembly.RAST.CDS.1593_mRNA.

9-decynoate biosynthesis
- ATP + Decanoate + ACP => PPi + AMP + H+ + Decanoyl-ACP in the cytosol. acyl-[acyl-carrier-protein] synthetase  (n-C10:0) (EC 6.2.1.20), encoded by bin42.fa_assembly.RAST.CDS.1593 and bin42.fa_assembly.RAST.CDS.93_mRNA and bin42.fa_assembly.RAST.CDS.93 and bin42.fa_assembly.RAST.CDS.1593_mRNA.

pyruvate fermentation to ethanol II
- Pyruvate + H+ => CO2 + Acetaldehyde in the cytosol. pyruvate carboxy-lyase (acetaldehyde-forming) (EC 4.1.1.1), encoded by bin42.fa_assembly.RAST.CDS.326.

Folate biosynthesis
- ATP + L-Glutamate + Dihydropteroate => ADP + Phosphate + H+ + Dihydrofolate in the cytosol. 7,8-dihydropteroate:L-glutamate ligase (ADP-forming) (EC 6.3.2.12, 6.3.2.17), encoded by bin42.fa_assembly.RAST.CDS.1583.
- ATP + L-Glutamate + Tetrahydrofolate => ADP + Phosphate + H+ + THF-L-glutamate in the cytosol. Tetrahydrofolate:L-glutamate gamma-ligase (ADP-forming) (EC 6.3.2.17), encoded by bin42.fa_assembly.RAST.CDS.1583.

Butanoate metabolism
- ADP + Butanoylphosphate => ATP + Butyrate in the cytosol. ATP:butanoate 1-phosphotransferase (EC 2.7.2.7), encoded by bin42.fa_assembly.RAST.CDS.1493 and bin42.fa_assembly.RAST.CDS.1493_mRNA.

pyruvate fermentation to acetate and lactate I
- NAD + CoA + Pyruvate <=> NADH + CO2 + Acetyl-CoA in the cytosol. pyruvate:NAD+ 2-oxidoreductase (CoA-acetylating) (EC 2.3.1.12, 1.8.1.4, 1.2.1.-, 1.2.4.1), encoded by bin42.fa_assembly.RAST.CDS.423 and bin42.fa_assembly.RAST.CDS.424 and bin42.fa_assembly.RAST.CDS.1328_mRNA and bin42.fa_assembly.RAST.CDS.424_mRNA and bin42.fa_assembly.RAST.CDS.1015 and bin42.fa_assembly.RAST.CDS.197_mRNA and bin42.fa_assembly.RAST.CDS.1328 and bin42.fa_assembly.RAST.CDS.196_mRNA and bin42.fa_assembly.RAST.CDS.423_mRNA and bin42.fa_assembly.RAST.CDS.196 and bin42.fa_assembly.RAST.CDS.197 and bin42.fa_assembly.RAST.CDS.1015_mRNA.

ATP biosynthesis
- ADP [cytosol] + Phosphate [cytosol] + 4 H+ [extracellular space] <=> H2O [cytosol] + ATP [cytosol] + 3 H+ [cytosol]. F(1)-ATPase (EC 3.6.3.14, 7.1.2.2), encoded by bin42.fa_assembly.RAST.CDS.17 and bin42.fa_assembly.RAST.CDS.394 and bin42.fa_assembly.RAST.CDS.17_mRNA and bin42.fa_assembly.RAST.CDS.394_mRNA.

thiamine diphosphate biosynthesis I (E. coli)
- 2 H+ + 4-Amino-2-methyl-5-diphosphomethylpyrimidine + (2R,5Z)-4-methyl-5-[2-(phosphonatooxy)ethylidene]-2,5-dihydro-1,3-thiazole-2-carboxylate => CO2 + PPi + Thiamine phosphate in the cytosol. thiamin phosphate synthase (EC 2.5.1.3), encoded by bin42.fa_assembly.RAST.CDS.1106_mRNA and bin42.fa_assembly.RAST.CDS.1106.

bis(guanylyl molybdenum cofactor) biosynthesis
- H+ + Molybdopterin + Mo-molybdopterin <=> H2O + bis(molybdenum cofactor) in the cytosol. [c0], encoded by bin42.fa_assembly.RAST.CDS.597 and bin42.fa_assembly.RAST.CDS.597_mRNA.
- 2 GTP + bis(molybdenum cofactor) <=> 2 PPi + bis(guanylyl molybdopterin) cofactor in the cytosol. [c0] (EC 2.7.7.77), encoded by bin42.fa_assembly.RAST.CDS.597 and bin42.fa_assembly.RAST.CDS.597_mRNA.

guanylyl molybdenum cofactor biosynthesis
- GTP + Mo-molybdopterin <=> PPi + MGD in the cytosol. MobA (EC 2.7.7.77), encoded by bin42.fa_assembly.RAST.CDS.597 and bin42.fa_assembly.RAST.CDS.597_mRNA.

methylerythritol phosphate pathway I
- H2O + 1-Hydroxy-2-methyl-2-butenyl 4-diphosphate + Oxidized-flavodoxins <=> 2 H+ + 2-C-methyl-D-erythritol2-4-cyclodiphosphate + Reduced-flavodoxins in the cytosol. [c0] (EC 1.17.7.3), encoded by bin42.fa_assembly.RAST.CDS.1252 and bin42.fa_assembly.RAST.CDS.1252_mRNA.

Entner-Doudoroff pathway III (semi-phosphorylative)
- H2O + NAD + Glyceraldehyde3-phosphate => NADH + 2 H+ + 3-Phosphoglycerate in the cytosol. RXN-3443 (EC 1.2.1.3), encoded by bin42.fa_assembly.RAST.CDS.1282_mRNA and bin42.fa_assembly.RAST.CDS.1282.

Galactose metabolism
- H2O + LACT <=> Galactose + ALPHA-D-GLUCOSE in the cytosol. Lactose galactohydrolase (EC 3.2.1.108, 3.2.1.23), encoded by bin42.fa_assembly.RAST.CDS.360_mRNA and bin42.fa_assembly.RAST.CDS.360.

thioredoxin pathway
- NADP + Red-Thioredoxin <=> NADPH + H+ + Ox-Thioredoxin in the cytosol. NADPH-thioredoxin reductase (EC 1.8.1.9), encoded by bin42.fa_assembly.RAST.CDS.389_mRNA and bin42.fa_assembly.RAST.CDS.389.

thiazole biosynthesis I (facultative anaerobic bacteria)
- C15812 + Adenylated-ThiS-Proteins + 2 Reducedferredoxin => AMP + Sulfur-Carrier-Proteins-ThiI + C-terminal Gly-NH-CH(2)-C(O)SH residue + 2 Oxidizedferredoxin in the cytosol. [c0], encoded by bin42.fa_assembly.RAST.CDS.457_mRNA and bin42.fa_assembly.RAST.CDS.457.

glycogen degradation I
- Phosphate + Maltotetraose <=> Glucose-1-phosphate + Amylotriose in the cytosol. maltodextrin phosphorylase (EC 2.4.1.1), encoded by bin42.fa_assembly.RAST.CDS.1034 and bin42.fa_assembly.RAST.CDS.1034_mRNA and bin42.fa_assembly.RAST.CDS.564_mRNA and bin42.fa_assembly.RAST.CDS.564.

thiazole component of thiamine diphosphate biosynthesis I
- L-Cysteine + Sulfur-Carrier-Proteins-ThiI => L-Alanine + C15812 in the cytosol. cysteine:[ThiI sulfur-carrier protein]-L-cysteine sulfurtransferase desulfurase, encoded by bin42.fa_assembly.RAST.CDS.458 and bin42.fa_assembly.RAST.CDS.458_mRNA and bin42.fa_assembly.RAST.CDS.1375_mRNA and bin42.fa_assembly.RAST.CDS.1375.

Lysine degradation
- 2-Oxo-6-aminocaproate => H2O + H+ + delta1-Piperideine-2-carboxylate in the cytosol. 6-Amino-2-oxohexanoate cyclation, no gene assigned.

Nucleotide Salvage Pathway
- H2O + ATP + H+ => NH3 + ITP in the cytosol. ATP aminohydrolase (EC 3.5.4.18), no gene assigned.

aminopropanol phosphate biosynthesis II
- H+ + L-2-Amino-acetoacetate => CO2 + Aminoacetone in the cytosol. L-2-amino-3-oxobutanoate decarboxylation (spontaneous), no gene assigned.

L-lysine degradation VII
- H2O2 + 2-Oxo-6-aminocaproate => H2O + CO2 + 5-Aminopentanoate in the cytosol. RXN-8243, no gene assigned.

Methionine Metabolism
- L-Serine + Homocysteine => H2O + Cystathionine in the cytosol. L-Serine hydro-lyase (adding homocysteine) (EC 4.2.1.22), no gene assigned.

Threonine and Lysine Metabolism
- NADPH + NH3 + 2 H+ + tetrahydrodipicolinate => NADP + meso-2,6-Diaminopimelate in the cytosol. diaminopimelate dehydrogenase, no gene assigned.

Fatty Acid Degradation
- 2 Acetyl-CoA => Acetoacetyl-CoA + CoA in the cytosol. Acetyl-CoA:acetyl-CoA C-acetyltransferase (EC 2.3.1.9), no gene assigned.

poly(ribitol phosphate) wall teichoic acid biosynthesis I (B. subtilis)
- UDP-N-acetyl-D-mannosamine + Undecaprenyl diphospho N-acetyl-glucosamine => N-Acetyl-beta-D-mannosaminyl-1,4-N-acetyl-D- glucosaminyldiphosphoundecaprenol + UDP in the cytosol. UDP-N-acetyl-D-mannosamine:N-acetyl-beta-D-glucosaminyldiphosphoundecaprenol beta-1,4-N-acetylmannosaminyltransferase (EC 2.4.1.187), no gene assigned.

Riboflavin metabolism
- ATP + Riboflavin => ADP + FMN + H+ in the cytosol. ATP:riboflavin 5'-phosphotransferase (EC 2.7.1.26), no gene assigned.
- ATP + FMN => PPi + FAD in the cytosol. ATP:FMN adenylyltransferase (EC 2.7.7.2), no gene assigned.

Fatty acid synthesis
- 16 NADPH + 15 H+ + Acetoacetyl-ACP + 7 Malonyl-acyl-carrierprotein- => 8 H2O + 16 NADP + 7 CO2 + 7 ACP + Octadecanoyl-ACP in the cytosol. Fatty acid biosynthesis (n-C18:0), no gene assigned.

rubber biosynthesis
- Isopentenyldiphosphate + Farnesyldiphosphate => trans,trans,cis-Geranylgeranyl diphosphate + PPi + H+ in the cytosol. Farnesyl diphosphate:Isopentenyl diphosphate farnesyl cistransferase (EC 2.5.1.-), no gene assigned.

enterobacterial common antigen biosynthesis
- UDP-N-acetylglucosamine + Undecaprenylphosphate => UMP + Undecaprenyl diphospho N-acetyl-glucosamine in the cytosol. UDP-N-acetyl-D-glucosamine:undecaprenyl-phosphate N-acetyl-D-glucosamine phosphotransferase (EC 2.7.8.33), no gene assigned.